The Consensus Genome-Scale Metabolic Model of Yeast (hongzhonglu/digital_cell_course): Lysine metabolism
Organism: Saccharomyces cerevisiae S288C
8 reactions and 13 genes.

- 2-oxoadipic acid + L-glutamate ⇌ 2-oxoglutarate + L-2-aminoadipate in the cytoplasm. 2-aminoadipate transaminase (EC 2.6.1.39, 2.6.1.57, 2.6.1.7), encoded by YER152C or ARO8 [YGL202W] or BNA3 [YJL060W]. PMID 10714900, 19342587.
- ATP + H+ + L-2-aminoadipate + NADPH → AMP + diphosphate + L-allysine + NADP(+) in the cytoplasm. L-aminoadipate-semialdehyde dehydrogenase (NADPH) (EC 1.2.1.31, 1.2.1.95, 2.7.8.7), encoded by LYS2 [YBR115C] and LYS5 [YGL154C]. PMID 3928261.
- H+ + L-allysine + L-glutamate + NADPH → H2O + L-saccharopine + NADP(+) in the cytoplasm. saccharopine dehydrogenase (NADP, L-glutamate forming) (EC 1.5.1.10), encoded by LYS9 [YNR050C]. PMID 3123231.
- H2O + L-saccharopine + NAD → 2-oxoglutarate + H+ + L-lysine + NADH in the cytoplasm. saccharopine dehydrogenase (NAD, L-lysine forming) (EC 1.5.1.7), encoded by LYS1 [YIR034C]. PMID 3928261.
- homocitrate ⇌ but-1-ene-1,2,4-tricarboxylic acid + H2O in the mitochondrion. 2-methylcitrate dehydratase (EC 4.2.1.36), encoded by LYS4 [YDR234W]. PMID 5908136. MetaNetX ID curated (PR #220)
- but-1-ene-1,2,4-tricarboxylic acid + H2O ⇌ homoisocitrate in the mitochondrion. homoacontinate hydratase (EC 4.2.1.36), encoded by ACO2 [YJL200C] or LYS4 [YDR234W]. PMID 2507177.
- homoisocitrate + NAD → 2-oxoadipic acid + carbon dioxide + NADH in the mitochondrion. homoisocitrate dehydrogenase (EC 1.1.1.87), encoded by LYS12 [YIL094C]. PMID 10714900. model.S(606,430) curated (PR #222)
- S-adenosyl-L-methionine + L-lysine-[histone] ⇌ H+ + S-adenosyl-L-homocysteine + N6-methyl-L-lysine-[histone] in the nucleus. S-Adenosyl-L-methionine:histone-L-lysine N6-methyltransferase (EC 2.1.1.43), encoded by SET1 [YHR119W] or DOT1 [YDR440W] or SET2 [YJL168C]. added after new annotation (PR #142)